Path2Models BMID000000140554: Peptidoglycan biosynthesis
Organism: Vibrio fischeri (strain MJ11)
14 reactions and 10 genes.
The model assigns no subsystems; reactions are grouped by the KEGG pathway of their KEGG reaction, so a group may be only a fragment of its pathway. Arrows are two-way because the pipeline did not curate directions.

- H(+) + UDP-N-acetylmuramoyl-L-alanyl-D-glutamyl-6-carboxy-L-lysyl-D-alanyl-D-alanine + ADP + phosphate <-> UDP-N-acetylmuramoyl-L-alanyl-D-gamma-glutamyl-meso-2,6-diaminoheptanedioate(4-) + ATP + D-alanyl-D-alanine in the intracellular. UDP-N-acetylmuramoyl-L-alanyl-D-glutamyl-meso-2,6-diaminoheptanedioate:D-alanyl-D-alanine ligase(ADP-forming) (EC 6.3.2.10, 6.3.2.15), encoded by VFMJ11_2317.
- H(+) + D-alanyl-D-alanine + ADP + phosphate <-> 2 D-alanine zwitterion + ATP in the intracellular. D-alanine:D-alanine ligase (ADP-forming) (EC 6.3.2.4), encoded by VFMJ11_A0584.
- H(+) + ADP + UDP-N-acetyl-alpha-D-muramoyl-L-alanyl-gamma-D-glutamyl-L-lysyl-D-alanyl-D-alanine + phosphate <-> ATP + D-alanyl-D-alanine + UDP-N-acetylmuramoyl-L-alanyl-D-gamma-glutamyl-L-lysine(3-) in the intracellular. UDP-N-acetylmuramoyl-L-alanyl-D-glutamyl-L-lysine:alanyl-D-alanine ligase (ADP-forming) (EC 6.3.2.10), encoded by VFMJ11_2317.
- H(+) + UDP-N-acetylmuramoyl-L-alanyl-D-gamma-glutamyl-meso-2,6-diaminoheptanedioate(4-) + ADP + phosphate <-> ATP + meso-2,6-diaminopimelic acid dizwitterion + UDP-N-acetylmuramoyl-L-alanyl-D-glutamate(4-) in the intracellular. UDP-N-acetylmuramoyl-L-alanyl-D-glutamate:(L)-meso-2,6-diaminoheptanedioate gamma-ligase (ADP-forming) (EC 6.3.2.13), encoded by VFMJ11_2318.
- H(+) + ADP + phosphate + UDP-N-acetylmuramoyl-L-alanyl-D-glutamate(4-) <-> UDP-N-acetylmuramoyl-L-alaninate(3-) + ATP + D-glutamate in the intracellular. UDP-N-acetylmuramoyl-L-alanine:D-glutamate ligase(ADP-forming) (EC 6.3.2.9), encoded by VFMJ11_2315.
- H(+) + UDP-N-acetylmuramoyl-L-alaninate(3-) + ADP + phosphate <-> ATP + L-alanine zwitterion + UDP-N-acetyl-alpha-D-muramate in the intracellular. UDP-N-acetylmuramate:L-alanine ligase (ADP-forming) (EC 6.3.2.8), encoded by VFMJ11_2312.
- H(+) + NADH(2-) + UDP-N-acetyl-3-O-(1-carboxylatovinyl)-alpha-D-glucosamine <-> UDP-N-acetyl-alpha-D-muramate + NAD(+) in the intracellular. UDP-N-acetylmuramate:NADP+ oxidoreductase (EC 1.1.1.158), encoded by VFMJ11_2545.
- H(+) + UDP-N-acetyl-3-O-(1-carboxylatovinyl)-alpha-D-glucosamine + NADPH <-> NADP(+) + UDP-N-acetyl-alpha-D-muramate in the intracellular. UDP-N-acetylmuramate:NADP+ oxidoreductase (EC 1.1.1.158), encoded by VFMJ11_2545.
- H2O + Undecaprenyl diphosphate <-> H(+) + ditrans,octacis-undecaprenyl phosphate + phosphate in the intracellular. undecaprenyl-diphosphate phosphohydrolase (EC 3.6.1.27), encoded by VFMJ11_2356.
- undecaprenyldiphosphonato-N-acetylmuramoyl-L-alanyl-D-gamma-glutamyl-L-lysyl-D-alanyl-D-alanine + UMP(2-) <-> UDP-N-acetyl-alpha-D-muramoyl-L-alanyl-gamma-D-glutamyl-L-lysyl-D-alanyl-D-alanine + ditrans,octacis-undecaprenyl phosphate in the intracellular. UDPMurAc(oyl-L-Ala-D-gamma-Glu-L-Lys-D-Ala-D-Ala):undecaprenyl-phosphate phospho-N-acetylmuramoyl-pentapeptide-transferase (EC 2.7.8.13), encoded by VFMJ11_2316.
- UDP-N-acetylmuramoyl-L-alanyl-D-glutamyl-6-carboxy-L-lysyl-D-alanyl-D-alanine + ditrans,octacis-undecaprenyl phosphate <-> N-acetylmuramoyl-L-alanyl-D-glutamyl-meso-2,6-diaminopimelyl-D-alanyl-D-alanine-diphosphoundecaprenol + UMP(2-) in the intracellular. UDP-N-acetylmuramoyl-L-alanyl-gamma-D-glutamyl-meso-2,6-diaminopimeloyl-D-alanyl-D-alanine:undecaprenyl-phosphate phospho-N-acetylmuramoyl-pentapeptide-transferase (EC 2.7.8.13), encoded by VFMJ11_2316.
- H(+) + N-acetylmuramoyl-L-alanyl-D-glutamyl-meso-2,6-diaminopimelyl-D-alanyl-D-alanine-diphosphoundecaprenyl-N-acetylglucosamine + UDP <-> N-acetylmuramoyl-L-alanyl-D-glutamyl-meso-2,6-diaminopimelyl-D-alanyl-D-alanine-diphosphoundecaprenol + UDP-N-acetyl-alpha-D-glucosamine(2-) in the intracellular. UDP-N-acetyl-D-glucosamine:undecaprenyl-diphospho-N-acetylmuramoyl-L-alanyl-gamma-D-glutamyl-meso-2,6-diaminopimeloyl-D-alanyl-D-alanine 4-beta-N-acetylglucosaminlytransferase (EC 2.4.1.227), encoded by VFMJ11_2313.
- UDP-N-acetyl-alpha-D-glucosamine(2-) + phosphoenolpyruvate <-> UDP-N-acetyl-3-O-(1-carboxylatovinyl)-alpha-D-glucosamine + phosphate in the intracellular. Phosphoenolpyruvate:UDP-N-acetyl-D-glucosamine 1-carboxyvinyl-transferase (EC 2.5.1.7), encoded by VFMJ11_0391.
- H(+) + undecaprenyldiphosphonato-N-acetyl-(N-acetylglucosaminyl)muramoyl-L-alanyl-gamma-D-glutamyl-L-lysyl-D-alanyl-D-alanine + UDP <-> undecaprenyldiphosphonato-N-acetylmuramoyl-L-alanyl-D-gamma-glutamyl-L-lysyl-D-alanyl-D-alanine + UDP-N-acetyl-alpha-D-glucosamine(2-) in the intracellular. UDP-N-acetyl-D-glucosamine:N-acetyl-alpha-D-muramyl(oyl-L-Ala-gamma-D-Glu-L-Lys-D-Ala-D-Ala)-diphosphoundecaprenol 4-beta-N-acetylglucosaminlytransferase (EC 2.4.1.227), encoded by VFMJ11_2313.

Genes: VFMJ11_2317, VFMJ11_2318, VFMJ11_2312, VFMJ11_2315, VFMJ11_A0584, VFMJ11_0391, VFMJ11_2545, VFMJ11_2356, VFMJ11_2313, VFMJ11_2316